# Cardiolipin Biosynthesis CL(i-14:0/20:0/24:0/i-24:0) (SMP0246293, PW248053)

Organism: Homo sapiens
Category: Metabolite Pathway / Metabolic

## Reactions among these elements
1. Dihydroxyacetone phosphate + NADH => Glycerol 3-phosphate + NAD; catalyst: Glycerol-3-phosphate dehydrogenase [NAD(+)], cytoplasmic (GPD1)
2. Isotetradecanoyl-CoA + Glycerol 3-phosphate => Coenzyme A + LysoPA(i-14:0/0:0); catalyst: Glycerol-3-phosphate acyltransferase (GPAM)

## Proteins
Glycerol-3-phosphate dehydrogenase [NAD(+)], cytoplasmic (GPD1, P21695); 1-Acyl-sn-glycerol-3-phosphate acyltransferase epsilon (AGPAT5, Q9NUQ2); Phosphatidate cytidylyltransferase 2 (CDS2, O95674); CDP-diacylglycerol--glycerol-3-phosphate 3-phosphatidyltransferase, mitochondrial (PGS1, Q32NB8); Phosphatidylglycerophosphatase and protein-tyrosine phosphatase 1 (PTPMT1, Q8WUK0); Cardiolipin synthase (CRLS1, Q9UJA2); Glycerol-3-phosphate acyltransferase

## Genes in the diagram
GPAM

## Metabolites
Coenzyme A; Cytidine monophosphate; Cytidine triphosphate; Dihydroxyacetone phosphate; Eicosanoyl-CoA; Glycerol 3-phosphate; Hydrogen Ion; Isotetradecanoyl-CoA; LysoPA(i-14:0/0:0); NAD; NADH; PG(16:0/16:0); Phosphate; Pyrophosphate; Water

## Description
Cardiolipin (CL) is an important component of the inner mitochondrial membrane where it constitutes about 20% of the total lipid composition. It is essential for the optimal function of numerous enzymes that are involved in mitochondrial energy metabolism (Wikipedia). Cardiolipin biosynthesis occurs mainly in the mitochondria, but there also exists an alternative synthesis route for CDP-diacylglycerol that takes place in the endoplasmic reticulum. This second route may supplement this pathway. All membrane-localized enzymes are coloured dark green in the image. First, dihydroxyacetone phosphate (or glycerone phosphate) from glycolysis is used by the cytosolic enzyme glycerol-3-phosphate dehydrogenase [NAD(+)] to synthesize sn-glycerol 3-phosphate. Second, the mitochondrial outer membrane enzyme glycerol-3-phosphate acyltransferase esterifies an acyl-group to the sn-1 position of sn-glycerol 3-phosphate to form 1-acyl-sn-glycerol 3-phosphate (lysophosphatidic acid or LPA). Third, the enzyme 1-acyl-sn-glycerol-3-phosphate acyltransferase converts LPA into phosphatidic acid (PA or 1,2-diacyl-sn-glycerol 3-phosphate) by esterifying an acyl-group to the sn-2 position of the glycerol backbone. PA is then transferred to the inner mitochondrial membrane to continue cardiolipin synthesis. Fourth, magnesium-dependent phosphatidate cytidylyltransferase catalyzes the conversion of PA into CDP-diacylglycerol. Fifth, CDP-diacylglycerol--glycerol-3-phosphate 3-phosphatidyltransferase synthesizes phosphatidylglycerophosphate (PGP). Sixth, phosphatidylglycerophosphatase and protein-tyrosine phosphatase dephosphorylates PGP to form phosphatidylglycerol (PG). Last, cardiolipin synthase catalyzes the synthesis of cardiolipin by transferring a phosphatidyl group from a second CDP-diacylglycerol to PG. It requires a divalent metal cation cofactor.

## References
PMID 16678169, PMID 21173190, PMID 22409430, PMID 16460752, PMID 24549054, PMID 7772607, PMID 14702039, PMID 17974005